AGORA2 Klebsiella pneumoniae ATCC 25955: Alanine and aspartate metabolism
Organism: Klebsiella pneumoniae ATCC 25955
14 reactions and 28 genes.
Reactions are grouped by the subsystem they have in other AGORA2 strains.

1. Alanine glyoxylate aminotransferase (irreversible), EC 2.6.1.44
   L-alanine + glyoxylate => Glycine + Pyruvate  (cytoplasm)
   Genes: K685_RS0123500 and K685_RS0123500

2. Alanine Racemase, EC 5.1.1.1
   L-alanine <=> D-alanine  (cytoplasm)
   Genes: WP_002910887.1 or WP_004214117.1 or K685_RS0111450 or K685_RS0117305

3. D-alanine--D-alanine ligase (EC 6.3.2.4)
   2 D-alanine + ATP => ADP + D-Alanyl-D-alanine + H+ + phosphate  (cytoplasm)

4. D-Amino acid dehydrogenase, EC 1.4.99.1
   D-alanine + FAD + H2O => FADH2 + Ammonium + Pyruvate  (cytoplasm)
   Genes: WP_004175465.1 or K685_RS0117300 or K685_RS0124455

5. N-Acetyl-L-Aspartate Amidohydrolase, EC 3.5.1.15
   N-acetyl-L-aspartate(2-) + H2O => Acetate + L-aspartate  (cytoplasm)
   Genes: WP_002898927.1 or K685_RS0119195

6. Argininosuccinate Synthase, EC 6.3.4.5
   L-aspartate + ATP + L-citrulline => AMP + N(omega)-(L-Arginino)succinate + H+ + Diphosphate  (cytoplasm)
   Genes: WP_004144895.1 or K685_RS0104200

7. Argininosuccinate Lyase, EC 4.3.2.1
   N(omega)-(L-Arginino)succinate <=> L-arginine + Fumarate  (cytoplasm)
   Genes: K685_RS0110950 or WP_004146283.1

8. Asparagine Synthase (Glutamine-Hydrolysing), EC 6.3.5.4
   L-aspartate + ATP + L-glutamine + H2O => AMP + L-asparagine + L-glutamate + H+ + Diphosphate  (cytoplasm)
   Genes: K685_RS0118455

9. L Aspartate ammonia ligase ADP forming
   L-aspartate + ATP + Ammonium <=> ADP + L-asparagine + H+ + phosphate  (cytoplasm)
   Genes: K685_RS0103385

10. L-Asparagine:hydroxylamine gamma-aspartyltransferase
   L-asparagine + H+ + Hydroxylamine <=> L-Aspartylhydroxamate + Ammonium  (cytoplasm)
   Genes: WP_004183439.1 or WP_032428620.1

11. L-Asparagine Amidohydrolase / Cyanoamino Acid Metabolism / Nitrogen Metabolism Ec:3.5.1.1 Ec:3.5.1.38
   L-asparagine + H2O => L-aspartate + Ammonium  (cytoplasm)
   Genes: K685_RS0125170 or WP_004179363.1

12. asparagine synthetase, EC 6.3.1.1
   L-aspartate + ATP + Ammonium => AMP + L-asparagine + H+ + Diphosphate  (cytoplasm)
   Genes: K685_RS0101275

13. L-aspartase, EC 4.3.1.1
   L-aspartate => Fumarate + Ammonium  (cytoplasm)
   Genes: K685_RS0111940 or WP_002885424.1

14. Aspartate Transaminase, EC 2.6.1.1
   2-Oxoglutarate + L-aspartate <=> L-glutamate + Oxaloacetate  (cytoplasm)
   Genes: K685_RS0117775 or K685_RS0113385 or K685_RS0120035 or K685_RS0120725 or K685_RS0117780